Anaplerotic Reactions in an organism or community that the file does not name
Subsystem of GCF_051064475.1 (pascalaldo/bigg_models_data), a genome-scale metabolic model of an organism or community that the file does not name. It holds 3 reactions and 3 genes.
The model file names no subsystems; reactions are grouped by the subsystem or pathway that their identifiers have in BiGG, VMH, KEGG or MetaCyc, so a group may be only a fragment of its pathway.

1. Malic enzyme (NAD), EC 1.1.1.38, 1.1.1.39
   L-Malate + NAD+ → CO2 + NADH + Pyruvate  (cytosol)
   Genes: CLOINNGCF_051064475_08830
   Rhea 12653, 12654; KEGG R00214; MetaNetX MNXR101446

2. Malic enzyme (NADP), EC 1.1.1.40
   L-Malate + NADP+ → CO2 + NADPH + Pyruvate  (cytosol)
   Genes: CLOINNGCF_051064475_08830
   Rhea 18253, 18254; KEGG R00216; MetaNetX MNXR101443

3. Inorganic diphosphatase, EC 3.6.1.1
   H2O + Diphosphate → H+ + 2 Phosphate  (cytosol)
   Genes: CLOINNGCF_051064475_08635 or CLOINNGCF_051064475_15975
   Rhea 24576, 24577; KEGG R00004; MetaNetX MNXR100808